One subsystem of myb71 (jotech/gapseq), a genome-scale metabolic model of an organism or community that the file does not name: 4 reactions and 4 genes.

1. Acetyl-CoA:L-homoserine O-acetyltransferase, EC 2.3.1.31
   Acetyl-CoA + L-Homoserine → CoA + O-Acetyl-L-homoserine  (cytosol)
   Genes: MYb71_2_1391

2. O-acetyl-L-homoserine:methanethiol 3-amino-3-carboxypropyltransferase, EC 2.5.1.49
   MTTL + O-Acetyl-L-homoserine → H+ + L-Methionine + Acetate  (cytosol)
   Genes: MYb71_1_333 or MYb71_1_893

3. O-acetyl-L-homoserine:hydrogen sulfide S-(3-amino-3-carboxypropyl)transferase, EC 2.5.1.49
   O-Acetyl-L-homoserine + H2S → Homocysteine + Acetate  (cytosol)
   Genes: MYb71_1_333 or MYb71_1_893

4. O3-acetyl-L-serine:thiosulfate 2-amino-2-carboxyethyltransferase (reducing, L-cysteine-forming), EC 2.5.1.49
   O-Acetyl-L-serine + H2S2O3 + trdrd → H+ + Acetate + L-Cysteine + Sulfite + trdox  (cytosol)
   Genes: MYb71_1_2415 or MYb71_1_333 or MYb71_1_893

Subsystem: L-homocysteine biosynthesis